Path2Models BMID000000142053: Aminobenzoate degradation
Organism: Edwardsiella tarda (strain FL6-60)
3 reactions and 7 genes.
The model assigns no subsystems; reactions are grouped by the KEGG pathway of their KEGG reaction, so a group may be only a fragment of its pathway. Arrows are two-way because the pipeline did not curate directions.

1. 4-Nitrophenyl phosphate phosphohydrolase (MNXR6332_i), EC 3.1.3.1, 3.1.3.2, 3.1.3.41
   H2O + 4-nitrophenyl phosphate ⇌ H(+) + 4-nitrophenolate + phosphate  (intracellular)
   Genes: ETAF_2622 or ETAF_1224 or ETAF_1263 or ETAF_3131
   KEGG R03024

2. Benzoyl phosphate phosphohydrolase (MNXR59251_i), EC 3.6.1.7
   H2O + Benzoyl phosphate ⇌ 2 H(+) + benzoate + phosphate  (intracellular)
   Genes: ETAF_1194
   KEGG R01421

3. 3-hydroxy-5-oxohexanoyl-CoA:acetate CoA-transferase (MNXR60527_i), EC 2.8.3.-, 2.8.3.8
   acetate + 3-hydroxy-5- oxohexanoyl-CoA ⇌ acetyl-CoA(4-) + 3-hydroxy-5-oxohexanoate  (intracellular)
   Genes: ETAF_1820 or ETAF_1821
   KEGG R07832

Genes: ETAF_2622, ETAF_1224, ETAF_1263, ETAF_3131, ETAF_1194, ETAF_1820, ETAF_1821